Glutamate metabolism in Campylobacter concisus 13826
Subsystem of AGORA 1.03 Campylobacter concisus 13826, a genome-scale metabolic model of Campylobacter concisus 13826. It holds 4 reactions and 4 genes.

1. D-alanine transaminase, EC 2.6.1.21
   2-Oxoglutarate + D-alanine ⇌ D-Glutamate + pyruvate  (cytosol)
   Genes: 6666666.58931.peg.853

2. glutamate racemase, EC 5.1.1.3
   D-Glutamate ⇌ L-glutamate(1-)  (cytosol)
   Genes: 6666666.58931.peg.1033

3. Glutamine Synthetase, EC 6.3.1.2
   ATP + L-glutamate(1-) + Ammonium → ADP + L-glutamine + H+ + phosphate  (cytosol)
   Genes: 6666666.58931.peg.1206

4. glutamate dehydrogenase (NADP), EC 1.4.1.13, 1.4.1.3, 1.4.1.4
   L-glutamate(1-) + H2O + NADP+ ⇌ 2-Oxoglutarate + H+ + NADPH + Ammonium  (cytosol)
   Genes: 6666666.58931.peg.79

Genes: 6666666.58931.peg.853, 6666666.58931.peg.1206, 6666666.58931.peg.79, 6666666.58931.peg.1033